Transport, ABC system in an organism or community that the file does not name
Subsystem of SRR9220051.asm1 (Gibbons-Lab/2021_microbiome_course_data), a genome-scale metabolic model of an organism or community that the file does not name. It holds 23 reactions and 28 genes.
The model file names no subsystems; reactions are grouped by the subsystem or pathway that their identifiers have in BiGG, VMH, KEGG or MetaCyc, so a group may be only a fragment of its pathway.

1. GABA transport via ABC system  periplasm (4ABUTabcpp)
   4-Aminobutanoate [periplasm] + ATP [cytosol] + H2O [cytosol] -> 4-Aminobutanoate [cytosol] + ADP [cytosol] + H+ [cytosol] + Phosphate [cytosol]
   Genes: k141_100_111 and k141_209_20 and k141_4_32

2. L Alaninylglutamate  LalaLglu  transport via ABC system  periplasm (ALAGLUabcpp)
   L-alanine-L-glutamate [periplasm] + ATP [cytosol] + H2O [cytosol] -> L-alanine-L-glutamate [cytosol] + ADP [cytosol] + H+ [cytosol] + Phosphate [cytosol]
   Genes: k141_12_3 and k141_12_4 and k141_12_5 and k141_12_6 and k141_12_8

3. L Alaninylhistidine  Ala His  transport via ABC system  periplasm (ALAHISabcpp)
   L alaninylhistidine [periplasm] + ATP [cytosol] + H2O [cytosol] -> ADP [cytosol] + L alaninylhistidine [cytosol] + H+ [cytosol] + Phosphate [cytosol]
   Genes: k141_12_3 and k141_12_4 and k141_12_5 and k141_12_6 and k141_12_8

4. L Alaninylleucine  Ala Leu  transport via ABC system  periplasm (ALALEUabcpp)
   L alaninylleucine [periplasm] + ATP [cytosol] + H2O [cytosol] -> ADP [cytosol] + L alaninylleucine [cytosol] + H+ [cytosol] + Phosphate [cytosol]
   Genes: k141_12_3 and k141_12_4 and k141_12_5 and k141_12_6 and k141_12_8

5. L Alaninylthreonine  Ala thr  transport via ABC system  periplasm (ALATHRabcpp)
   L alaninylthreonine [periplasm] + ATP [cytosol] + H2O [cytosol] -> ADP [cytosol] + L alaninylthreonine [cytosol] + H+ [cytosol] + Phosphate [cytosol]
   Genes: k141_12_3 and k141_12_4 and k141_12_5 and k141_12_6 and k141_12_8

6. L Alaninyltryptophan  Ala Trp  transport via ABC system  periplasm (ALATRPabcpp)
   L alaninyltryptophan [periplasm] + ATP [cytosol] + H2O [cytosol] -> ADP [cytosol] + L alaninyltryptophan [cytosol] + H+ [cytosol] + Phosphate [cytosol]
   Genes: k141_12_3 and k141_12_4 and k141_12_5 and k141_12_6 and k141_12_8

7. Carnosine transport via ABC system  periplasm (CARNabcpp)
   ATP [cytosol] + L-Carnosine [periplasm] + H2O [cytosol] -> ADP [cytosol] + L-Carnosine [cytosol] + H+ [cytosol] + Phosphate [cytosol]
   Genes: k141_12_3 and k141_12_4 and k141_12_5 and k141_12_6 and k141_12_8

8. D Ornithine transport via ABC system  periplasm (DORNabcpp)
   ATP [cytosol] + H2O [cytosol] + D-Ornithine [periplasm] -> ADP [cytosol] + H+ [cytosol] + D-Ornithine [cytosol] + Phosphate [cytosol]
   Genes: k141_100_116 and k141_100_118 and k141_101_121 and k141_101_122

9. D valine transport via ABC system  periplasm (DVALabcpp)
   ATP [cytosol] + H2O [cytosol] + D Valine [periplasm] -> ADP [cytosol] + H+ [cytosol] + Phosphate [cytosol] + D Valine [cytosol]
   Genes: k141_195_113 and k141_195_114 and k141_195_115 and k141_195_116 and k141_195_119

10. L Glycinylglutamine  Gly Gln  transport via ABC system  periplasm (GLYGLNabcpp)
   ATP [cytosol] + L glycinylglutamine [periplasm] + H2O [cytosol] -> ADP [cytosol] + L glycinylglutamine [cytosol] + H+ [cytosol] + Phosphate [cytosol]
   Genes: k141_12_3 and k141_12_4 and k141_12_5 and k141_12_6 and k141_12_8

11. L Glycinylglutamate  Gly Glu  transport via ABC system  periplasm (GLYGLUabcpp)
   ATP [cytosol] + L glycinylglutamate [periplasm] + H2O [cytosol] -> ADP [cytosol] + L glycinylglutamate [cytosol] + H+ [cytosol] + Phosphate [cytosol]
   Genes: k141_12_3 and k141_12_4 and k141_12_5 and k141_12_6 and k141_12_8

12. L Glycinilglycine  Gly Gly  transport via ABC system  periplasm (GLYGLYabcpp)
   ATP [cytosol] + Glycylglycine [periplasm] + H2O [cytosol] -> ADP [cytosol] + Glycylglycine [cytosol] + H+ [cytosol] + Phosphate [cytosol]
   Genes: k141_12_3 and k141_12_4 and k141_12_5 and k141_12_6 and k141_12_8

13. L Glycinylmethionine  Gly Met  transport via ABC system  periplasm (GLYMETabcpp)
   ATP [cytosol] + L Glycinylmethionine [periplasm] + H2O [cytosol] -> ADP [cytosol] + L Glycinylmethionine [cytosol] + H+ [cytosol] + Phosphate [cytosol]
   Genes: k141_12_3 and k141_12_4 and k141_12_5 and k141_12_6 and k141_12_8

14. L Glycinilphenylalanin  Gly Phe  transport via ABC system  periplasm (GLYPHEabcpp)
   ATP [cytosol] + Glycylphenylalanine [periplasm] + H2O [cytosol] -> ADP [cytosol] + Glycylphenylalanine [cytosol] + H+ [cytosol] + Phosphate [cytosol]
   Genes: k141_12_3 and k141_12_4 and k141_12_5 and k141_12_6 and k141_12_8

15. L Glycinylserine  Gly Ser  transport via ABC system  periplasm (GLYSERabcpp)
   ATP [cytosol] + L glycinylserine [periplasm] + H2O [cytosol] -> ADP [cytosol] + L glycinylserine [cytosol] + H+ [cytosol] + Phosphate [cytosol]
   Genes: k141_12_3 and k141_12_4 and k141_12_5 and k141_12_6 and k141_12_8

16. L Histidinylglycine  His Gly  transport via ABC system  periplasm (HISGLYabcpp)
   ATP [cytosol] + H2O [cytosol] + L histidinylglycine [periplasm] -> ADP [cytosol] + H+ [cytosol] + L histidinylglycine [cytosol] + Phosphate [cytosol]
   Genes: k141_12_3 and k141_12_4 and k141_12_5 and k141_12_6 and k141_12_8

17. L Histidinylhistidine  His His  transport via ABC system  periplasm (HISHISabcpp)
   ATP [cytosol] + H2O [cytosol] + L histidinylhistidine [periplasm] -> ADP [cytosol] + H+ [cytosol] + L histidinylhistidine [cytosol] + Phosphate [cytosol]
   Genes: k141_12_3 and k141_12_4 and k141_12_5 and k141_12_6 and k141_12_8

18. L leucylleucine  leuleu  transport via ABC system  periplasm (LEULEUabcpp)
   ATP [cytosol] + H2O [cytosol] + Leucylleucine [periplasm] -> ADP [cytosol] + H+ [cytosol] + Leucylleucine [cytosol] + Phosphate [cytosol]
   Genes: k141_12_3 and k141_12_4 and k141_12_5 and k141_12_6 and k141_12_8

19. Phenylacetaldehyde transport via ABC system  periplasm (PACALtabcpp)
   ATP [cytosol] + H2O [cytosol] + Phenylacetaldehyde [periplasm] -> ADP [cytosol] + H+ [cytosol] + Phenylacetaldehyde [cytosol] + Phosphate [cytosol]
   Genes: k141_18_6

20. Phenyl ethylamine transport via ABC system  periplasm (PEAtabcpp)
   ATP [cytosol] + H2O [cytosol] + Phenethylamine [periplasm] -> ADP [cytosol] + H+ [cytosol] + Phenethylamine [cytosol] + Phosphate [cytosol]
   Genes: k141_18_6

21. Siroheme transport via ABC system  periplasm to cytosol (SHEME2abcpp)
   ATP [cytosol] + H2O [cytosol] + Siroheme [periplasm] -> ADP [cytosol] + H+ [cytosol] + Phosphate [cytosol] + Siroheme [cytosol]
   Genes: k141_136_10 and k141_136_11 and k141_136_6 and k141_266_3

22. Urea transport via ABC system (periplasm) (UREAabcpp)
   ATP [cytosol] + H2O [cytosol] + Urea [periplasm] -> ADP [cytosol] + H+ [cytosol] + Phosphate [cytosol] + Urea [cytosol]
   Genes: k141_195_113 and k141_195_114 and k141_195_116

23. Pentanesulfonate transport via ABC system  periplasm (pentso3abcpp)
   ATP [cytosol] + H2O [cytosol] + Pentanesulfonate [periplasm] -> ADP [cytosol] + H+ [cytosol] + Pentanesulfonate [cytosol] + Phosphate [cytosol]
   Genes: (k141_18_25 and k141_18_26 and k141_18_28) or (k141_238_20 and k141_238_21 and k141_238_22)

Genes: k141_100_111, k141_209_20, k141_4_32, k141_12_3, k141_12_4, k141_12_5, k141_12_6, k141_12_8, k141_100_116, k141_100_118, k141_101_121, k141_101_122, k141_195_113, k141_195_114, k141_195_115, k141_195_116, k141_195_119, k141_18_6, k141_136_10, k141_136_11, k141_136_6, k141_266_3, k141_18_25, k141_18_26, k141_18_28, k141_238_20, k141_238_21, k141_238_22